One subsystem of Lactobacillus casei UCD174 (Tjmoutinho/Lactobacillus), a genome-scale metabolic model of Lacticaseibacillus casei UCD174: 14 reactions and 3 genes.
The model file names no subsystems; reactions are grouped by the subsystem or pathway that their identifiers have in BiGG, VMH, KEGG or MetaCyc, so a group may be only a fragment of its pathway.

1. L-Glutamate:tRNA(Glu) ligase (AMP-forming), EC 6.1.1.17, 6.1.1.24
   ATP + L-Glutamate + tRNA-Glu -> PPi + AMP + H+ + L-Glutamyl-tRNA-Glu  (cytosol)
   Genes: 1051659_._3_._peg_._2614

2. Coproporphyrinogen:oxygen oxidoreductase(decarboxylating), EC 1.3.3.3
   O2 + 2 H+ + CoproporphyrinogenIII <-> 2 H2O + 2 CO2 + ProtoporphyrinogenIX  (cytosol)
   Genes: 1051659_._3_._peg_._1713

3. protoheme ferro-lyase (protoporphyrin-forming), EC 4.99.1.1
   Protoporphyrin + Fe2+ <-> Heme + 2 H+  (cytosol)
   Genes: 1051659_._3_._peg_._2245

4. Nicotinate-nucleotide:dimethylbenzimidazole phospho-D-ribosyltransferase, EC 2.4.2.21
   Nicotinate ribonucleotide + Dimethylbenzimidazole -> H+ + Niacin + alpha-Ribazole 5'-phosphate  (cytosol)

5. alpha-ribazole 5-phosphate phosphatase, EC 3.1.3.73
   H2O + alpha-Ribazole 5'-phosphate -> Phosphate + alpha-Ribazole  (cytosol)

6. Adenosylcobalamin 5'-phosphate synthase, EC 2.7.8.26
   alpha-Ribazole + Adenosylcobinamide-GDP -> H+ + GMP + Calomide  (cytosol)

7. Protoporphyrinogen-IX:oxygen oxidoreductase, EC 1.3.3.4
   6 H2O + 2 Protoporphyrin -> 3 O2 + 2 ProtoporphyrinogenIX  (cytosol)

8. ATP:cobinamide Cobeta-adenosyltransferase, EC 2.5.1.17
   ATP + H+ + Cobinamide -> Triphosphate + Adenosyl cobinamide  (cytosol)

9. rxn04413, EC 2.7.1.156
   GTP + Adenosyl cobinamide -> GDP + H+ + Adenosyl cobinamide phosphate  (cytosol)

10. Adenosyl cobinamide phosphate guanyltransferase, EC 2.7.7.62
   GTP + Adenosyl cobinamide phosphate -> PPi + H+ + Adenosylcobinamide-GDP  (cytosol)

11. Uroporphyrinogen-III carboxy-lyase, EC 4.1.1.37
   4 CO2 + CoproporphyrinogenIII -> 4 H+ + UroporphyrinogenIII  (cytosol)

12. S-Adenosyl-L-methionine:uroporphyrin-III C-methyltransferase, EC 2.1.1.107
   2 S-Adenosyl-L-methionine + UroporphyrinogenIII -> 2 S-Adenosyl-homocysteine + H+ + Precorrin 2  (cytosol)

13. S-Adenosyl-L-methionine:uroporphyrin-III C-methyltransferase, EC 1.3.1.76
   NAD + Precorrin 2 -> NADH + 2 H+ + Sirohydrochlorin  (cytosol)

14. S-Adenosyl-L-methionine:uroporphyrin-III C-methyltransferase, EC 4.99.1.4
   Sirohydrochlorin + Fe2+ -> 2 H+ + Siroheme  (cytosol)

Subsystem: Porphyrin and chlorophyll metabolism